AGORA2 Escherichia coli KTE24: Phenylpropanoid biosynthesis
Organism: Escherichia coli KTE24
4 reactions and 2 genes.

1. Coniferyl aldehyde:NADP oxidoreductase (CALDHOR)
   Coniferaldehyde + H2O + NADP+ <=> Ferulate + 2 H+ + NADPH  (cytosol)
   Genes: WEG_RS19605 or WP_016234236.1

2. Coniferyl aldehyde:NAD oxidoreductase (CALDOR)
   Coniferaldehyde + H2O + NAD+ <=> Ferulate + 2 H+ + NADH  (cytosol)
   Genes: WP_016234236.1 or WEG_RS19605

3. sinapoyl aldehyde:NADP oxidoreductase (SALDOR)
   H2O + NADP+ + Sinapaldehyde <=> 2 H+ + NADPH + Sinapate  (cytosol)
   Genes: WEG_RS19605 or WP_016234236.1

4. sinapoyl aldehyde:NAD oxidoreductase (SPLALDOR)
   H2O + NAD+ + Sinapaldehyde <=> 2 H+ + NADH + Sinapate  (cytosol)
   Genes: WP_016234236.1 or WEG_RS19605

Genes: WEG_RS19605, WP_016234236.1